Cardiolipin Biosynthesis CL(13:0/14:0/i-21:0/i-24:0) (SMP0666546)

Organism: Rattus norvegicus
Category: Metabolite Pathway / Metabolic
Propagated by homology from SMP0225859

Summary:
Cardiolipin (CL) is an important component of the inner mitochondrial membrane where it constitutes about 20% of the total lipid composition. It is essential for the optimal function of numerous enzymes that are involved in mitochondrial energy metabolism (Wikipedia). Cardiolipin biosynthesis occurs mainly in the mitochondria, but there also exists an alternative synthesis route for CDP-diacylglycerol that takes place in the endoplasmic reticulum. This second route may supplement this pathway. All membrane-localized enzymes are coloured dark green in the image. First, dihydroxyacetone phosphate (or glycerone phosphate) from glycolysis is used by the cytosolic enzyme glycerol-3-phosphate dehydrogenase [NAD(+)] to synthesize sn-glycerol 3-phosphate. Second, the mitochondrial outer membrane enzyme glycerol-3-phosphate acyltransferase esterifies an acyl-group to the sn-1 position of sn-glycerol 3-phosphate to form 1-acyl-sn-glycerol 3-phosphate (lysophosphatidic acid or LPA). Third, the enzyme 1-acyl-sn-glycerol-3-phosphate acyltransferase converts LPA into phosphatidic acid (PA or 1,2-diacyl-sn-glycerol 3-phosphate) by esterifying an acyl-group to the sn-2 position of the glycerol backbone. PA is then transferred to the inner mitochondrial membrane to continue cardiolipin synthesis. Fourth, magnesium-dependent phosphatidate cytidylyltransferase catalyzes the conversion of PA into CDP-diacylglycerol. Fifth, CDP-diacylglycerol--glycerol-3-phosphate 3-phosphatidyltransferase synthesizes phosphatidylglycerophosphate (PGP). Sixth, phosphatidylglycerophosphatase and protein-tyrosine phosphatase dephosphorylates PGP to form phosphatidylglycerol (PG). Last, cardiolipin synthase catalyzes the synthesis of cardiolipin by transferring a phosphatidyl group from a second CDP-diacylglycerol to PG. It requires a divalent metal cation cofactor.

References:
PMID 15057822, PMID 22673903, PMID 15489334, PMID 15632090